AGORA2 Staphylococcus epidermidis VCU123: Phenylalanine metabolism
Organism: Staphylococcus epidermidis VCU123
12 reactions and 12 genes.

1. 3-deoxy-D-arabino-heptulosonate 7-phosphate synthetase, EC 4.1.2.15
   D-Erythrose 4-phosphate + Water + Phosphoenolpyruvate -> 2-Dehydro-3-deoxy-D-arabino-heptonate 7-phosphate + hydrogenphosphate  (cytosol)
   Genes: unknown genes and SEVCU123_RS01055

2. 3-dehydroquinate synthase, EC 4.2.3.4
   2-Dehydro-3-deoxy-D-arabino-heptonate 7-phosphate -> 3-Dehydroquinate + hydrogenphosphate  (cytosol)

3. 3-dehydroquinate dehydratase, irreversible, EC 4.2.1.10
   3-Dehydroquinate -> 3-Dehydroshikimate + Water  (cytosol)
   Genes: SEVCU123_RS10015

4. shikimate dehydrogenase, EC 1.1.1.25
   3-Dehydroshikimate + proton + Nicotinamide adenine dinucleotide phosphate - reduced <-> Nicotinamide adenine dinucleotide phosphate + Shikimate  (cytosol)
   Genes: SEVCU123_RS08355 or WP_002470627.1

5. shikimate kinase, EC 2.7.1.71
   ATP + Shikimate -> ADP + proton + Shikimate 5-phosphate  (cytosol)
   Genes: 904340.3.637_1.peg

6. 3-phosphoshikimate 1-carboxyvinyltransferase, EC 2.5.1.19
   Phosphoenolpyruvate + Shikimate 5-phosphate <-> 5-O-(1-Carboxyvinyl)-3-phosphoshikimate + hydrogenphosphate  (cytosol)
   Genes: 904340.3.991_6.peg

7. chorismate synthase, EC 4.2.3.5
   5-O-(1-Carboxyvinyl)-3-phosphoshikimate -> chorismate + hydrogenphosphate  (cytosol)
   Genes: 904340.3.988.peg

8. chorismate mutase, EC 5.4.99.5
   chorismate -> Prephenate  (cytosol)
   Genes: 904340.3.2148_10.peg

9. L-arogenate:2-oxoglutarate aminotransferase, EC 2.6.1.57
   L-Arogenate + Oxaloacetate <-> L-aspartate + Prephenate  (cytosol)
   Genes: 904340.3.811_21.peg or 904340.3.812_21.peg

10. prephenate dehydratase, EC 4.2.1.51
   proton + Prephenate -> Carbon dioxide + Water + keto-phenylpyruvate  (cytosol)
   Genes: 904340.3.1475_13.peg

11. D-Phenylalanine:2-oxoglutarate aminotransferase
   2-Oxoglutarate + D-Phenylalanine <-> D-Glutamate + keto-phenylpyruvate  (cytosol)
   Genes: dat [WP_001830829.1]

12. Phenylalanine Transaminase, EC 2.6.1.1, 2.6.1.42, 2.6.1.5, 2.6.1.57, 2.6.1.58, 2.6.1.9
   2-Oxoglutarate + L-phenylalanine <-> L-glutamate + keto-phenylpyruvate  (cytosol)
   Genes: 904340.3.811_21.peg or 904340.3.812_21.peg